Path2Models BMID000000141227: genome-scale metabolic model of Coxiella burnetii (strain CbuG_Q212)
Generated automatically from KEGG and MetaCyc with the SuBliMinaL Toolbox for the Path2Models project (PMID 24180668). The file also holds 1524 placeholder transport steps without genes, one for each metabolite, which are not listed.

The model has 1462 reactions, 2987 metabolites and 962 genes. Metabolites by compartment: intracellular 1477, extracellular 1477, biomass 33.
The model assigns no subsystems; reactions are grouped by the KEGG pathway of their KEGG reaction, so a group may be only a fragment of its pathway. Arrows are two-way because the pipeline did not curate directions.

Subsystems (reactions, genes):
- Reactions with no subsystem: 593, 344
- Purine metabolism: 84, 93
- Pyrimidine metabolism: 70, 63
- Arginine and proline metabolism: 35, 29
- Glycolysis / Gluconeogenesis: 31, 45
- Fatty acid biosynthesis: 30, 17
- Pyruvate metabolism: 29, 39
- Alanine, aspartate and glutamate metabolism: 29, 36
- Amino sugar and nucleotide sugar metabolism: 27, 37
- Fatty acid degradation: 27, 11
- One carbon pool by folate: 26, 18
- Folate biosynthesis: 26, 20
- Citrate cycle (TCA cycle): 25, 34
- Carbon fixation pathways in prokaryotes: 25, 41
- Phenylalanine, tyrosine and tryptophan biosynthesis: 25, 23
- Aminoacyl-tRNA biosynthesis: 25, 50
- Methane metabolism: 23, 34
- Glycine, serine and threonine metabolism: 22, 33
- Valine, leucine and isoleucine degradation: 22, 27
- Cysteine and methionine metabolism: 22, 19
- Glycerophospholipid metabolism: 22, 22
- Butanoate metabolism: 21, 25
- Fatty acid elongation: 20, 7
- Ubiquinone and other terpenoid-quinone biosynthesis: 20, 9
- Nicotinate and nicotinamide metabolism: 20, 26
- Carbon fixation in photosynthetic organisms: 19, 27
- Pantothenate and CoA biosynthesis: 18, 20
- Lipopolysaccharide biosynthesis: 18, 25
- Pentose phosphate pathway: 17, 25
- Glyoxylate and dicarboxylate metabolism: 16, 24
- Biotin metabolism: 16, 16
- Lysine biosynthesis: 15, 20
- Fructose and mannose metabolism: 14, 20
- Vitamin B6 metabolism: 14, 11
- Porphyrin and chlorophyll metabolism: 14, 25
- Peptidoglycan biosynthesis: 13, 18
- Phenylalanine metabolism: 13, 6
- Terpenoid backbone biosynthesis: 12, 19
- alpha-Linolenic acid metabolism: 12, 7
- Thiamine metabolism: 12, 10
- Propanoate metabolism: 11, 17
- Biosynthesis of unsaturated fatty acids: 10, 9
- Lysine degradation: 10, 7
- Riboflavin metabolism: 10, 10
- Histidine metabolism: 10, 2
- Galactose metabolism: 9, 9
- Chlorocyclohexane and chlorobenzene degradation: 9, 3
- Selenocompound metabolism: 9, 8
- Valine, leucine and isoleucine biosynthesis: 8, 4
- Starch and sucrose metabolism: 7, 12
- Nitrogen metabolism: 7, 10
- Tryptophan metabolism: 6, 5
- Sulfur metabolism: 6, 5
- D-Glutamine and D-glutamate metabolism: 6, 15
- Glutathione metabolism: 6, 9
- Streptomycin biosynthesis: 6, 8
- Steroid degradation: 6, 0
- Inositol phosphate metabolism: 5, 4
- Tyrosine metabolism: 5, 3
- beta-Alanine metabolism: 5, 7
- Polyketide sugar unit biosynthesis: 5, 7
- Glycerolipid metabolism: 5, 8
- Ether lipid metabolism: 5, 2
- Chloroalkane and chloroalkene degradation: 5, 2
- Pentose and glucuronate interconversions: 4, 9
- Benzoate degradation: 4, 3
- Taurine and hypotaurine metabolism: 4, 5
- Lipoic acid metabolism: 4, 2
- Caprolactam degradation: 4, 3
- Cyanoamino acid metabolism: 3, 7
- Glucosinolate biosynthesis: 3, 3
- Geraniol degradation: 3, 2
- C5-Branched dibasic acid metabolism: 3, 4
- Xylene degradation: 3, 0
- Ascorbate and aldarate metabolism: 2, 6
- Aminobenzoate degradation: 2, 2
- Synthesis and degradation of ketone bodies: 2, 4
- Novobiocin biosynthesis: 2, 3
- Isoquinoline alkaloid biosynthesis: 2, 1
- Tropane, piperidine and pyridine alkaloid biosynthesis: 2, 2
- D-Alanine metabolism: 2, 4
- Limonene and pinene degradation: 2, 1
- Monoterpenoid biosynthesis: 2, 0
- Atrazine degradation: 2, 1
- Tetracycline biosynthesis: 1, 4
- Aflatoxin biosynthesis: 1, 4
- Linoleic acid metabolism: 1, 1
- Arachidonic acid metabolism: 1, 1
- Zeatin biosynthesis: 1, 1
- Steroid biosynthesis: 1, 2
- Biosynthesis of ansamycins: 1, 1
- Toluene degradation: 1, 1
- Biosynthesis of vancomycin group antibiotics: 1, 2
- Dioxin degradation: 1, 0
- Benzoxazinoid biosynthesis: 1, 0
- Retinol metabolism: 1, 2

Biomass reaction BIOMASS_REACTION: glycine + L-tyrosine zwitterion + L-aspartate(1-) + L-lysinium(1+) + L-threonine zwitterion + L-isoleucine zwitterion + L-leucine zwitterion + L-valine zwitterion + L-argininium(1+) + L-asparagine zwitterion + glutamate(1-) + L-glutamine zwitterion + L-proline + L-histidine zwitterion + L-alanine zwitterion + L-serine + L-cysteine zwitterion + L-methionine zwitterion + L-phenylalanine + L-tryptophan zwitterion + AMP + GMP(3-) + CMP + UMP(2-) + dAMP + dGMP(2-) + dCMP(2-) + dTMP + glycogen + ATP => ADP + phosphate + biomass